C_beijerinckii_791 (DriesClose/Validation-PaRMMoSaHN): L-tyrosine biosynthesis III
Organism: an organism or community that the file does not name
3 reactions and 4 genes.

1. Chorismate pyruvatemutase, EC 5.4.99.5
   Chorismate => Prephenate  (cytosol)
   Genes: HFBJIN_23245
   KEGG R01715; MetaNetX MNXR96708

2. L-arogenate:2-oxoglutarate aminotransferase, EC 2.6.1.78
   Oxaloacetate + Pretyrosine <=> L-Aspartate + Prephenate  (cytosol)
   Genes: HFBJIN_09260 or HFBJIN_21080 or HFBJIN_22180
   KEGG R01731; MetaNetX MNXR107146

3. L-arogenate:2-oxoglutarate aminotransferase, EC 2.6.1.79
   2-Oxoglutarate + Pretyrosine <=> L-Glutamate + Prephenate  (cytosol)
   Genes: HFBJIN_09260 or HFBJIN_21080 or HFBJIN_22180
   KEGG R07276; MetaNetX MNXR110959